AGORA2 Streptococcus mutans TCI 222: Heme synthesis
Organism: Streptococcus mutans TCI 222
7 reactions and 2 genes.

- Fe2+ + Protoporphyrin => 2 H+ + Protoheme in the cytosol. Ferrochelatase, Cytosol, encoded by KA9_RS0108995.
- L-Glutamate 1-semialdehyde <=> 5-Amino-4-oxopentanoate in the cytosol. glutamate-1-semialdehyde aminotransferase (EC 5.4.3.8), no gene assigned.
- 2 5-Amino-4-oxopentanoate => 2 H2O + H+ + Porphobilinogen in the cytosol. Porphobilinogen Synthase (EC 4.2.1.24), no gene assigned.
- H2O + 4 Porphobilinogen => Hydroxymethylbilane + 4 Ammonium in the cytosol. Hydroxymethylbilane Synthase (EC 2.5.1.61, 4.3.1.8), no gene assigned.
- Hydroxymethylbilane => H2O + Uroporphyrinogen III in the cytosol. Uroporphyrinogen-Iii Synthase (EC 4.2.1.75), no gene assigned.
- 4 H+ + Uroporphyrinogen III => 4 CO2 + Coproporphyrinogen III in the cytosol. Uroporphyrinogen Decarboxylase (Uroporphyrinogen Iii) (EC 4.1.1.37), no gene assigned.
- Coproporphyrinogen III + 2 H+ + O2 => 2 CO2 + 2 H2O + Protoporphyrinogen IX in the cytosol. Coproporphyrinogen Oxidase (O2 Required) (EC 1.3.3.3), encoded by KA9_RS0106220.

Genes: KA9_RS0106220, KA9_RS0108995